# Cardiolipin Biosynthesis CL(18:0/20:0/20:0/22:0) (SMP0099277, PW100300)

Organism: Drosophila melanogaster
Category: Metabolic

## Summary
Cardiolipin (CL) is an important component of the inner mitochondrial membrane where it constitutes about 20% of the total lipid composition. It is essential for the optimal function of numerous enzymes that are involved in mitochondrial energy metabolism (Wikipedia). Cardiolipin biosynthesis occurs mainly in the mitochondria, but there also exists an alternative synthesis route for CDP-diacylglycerol that takes place in the endoplasmic reticulum. This second route may supplement this pathway. All membrane-localized enzymes are coloured dark green in the image. First, dihydroxyacetone phosphate (or glycerone phosphate) from glycolysis is used by the cytosolic enzyme glycerol-3-phosphate dehydrogenase [NAD(+)] to synthesize sn-glycerol 3-phosphate. Second, the mitochondrial outer membrane enzyme glycerol-3-phosphate acyltransferase esterifies an acyl-group to the sn-1 position of sn-glycerol 3-phosphate to form 1-acyl-sn-glycerol 3-phosphate (lysophosphatidic acid or LPA). Third, the enzyme 1-acyl-sn-glycerol-3-phosphate acyltransferase converts LPA into phosphatidic acid (PA or 1,2-diacyl-sn-glycerol 3-phosphate) by esterifying an acyl-group to the sn-2 position of the glycerol backbone. PA is then transferred to the inner mitochondrial membrane to continue cardiolipin synthesis. Fourth, magnesium-dependent phosphatidate cytidylyltransferase catalyzes the conversion of PA into CDP-diacylglycerol. Fifth, CDP-diacylglycerol--glycerol-3-phosphate 3-phosphatidyltransferase synthesizes phosphatidylglycerophosphate (PGP). Sixth, phosphatidylglycerophosphatase and protein-tyrosine phosphatase dephosphorylates PGP to form phosphatidylglycerol (PG). Last, cardiolipin synthase catalyzes the synthesis of cardiolipin by transferring a phosphatidyl group from a second CDP-diacylglycerol to PG. It requires a divalent metal cation cofactor.

## Steps
1. NADH + Dihydroxyacetone phosphate + Hydrogen Ion => NAD + Glycerol 3-phosphate; catalysed by Glycerol-3-phosphate dehydrogenase [NAD(+)], cytoplasmic (Gpdh)
2. Stearoyl-CoA + Glycerol 3-phosphate => Coenzyme A + LPA(18:0/0:0); catalysed by BcDNA.GH07066 (mino)
3. Eicosanoyl-CoA + LPA(18:0/0:0) => Coenzyme A + PA(18:0/20:0); catalysed by 1-acyl-sn-glycerol-3-phosphate acyltransferase (Agpat1)
4. Transport: PA(18:0/20:0) [Mitochondrial Outer Membrane] => PA(18:0/20:0) [Mitochondrial Inner Membrane]
5. PA(18:0/20:0) + Cytidine triphosphate => CDP-DG(18:0/20:0) + Pyrophosphate; catalysed by Phosphatidate cytidylyltransferase (CdsA-RA); EC 2.7.7.41
6. CDP-DG(18:0/20:0) + Glycerol 3-phosphate => Cytidine monophosphate + PGP(18:0/20:0); catalysed by CDP-diacylglycerol--glycerol-3-phosphate 3-phosphatidyltransferase (PL D); EC 2.7.8.5
7. Water + PGP(18:0/20:0) => PG(18:0/20:0) + Phosphate; catalysed by Phosphatidylglycerophosphatase and protein-tyrosine phosphatase 1 (PTPMT1)
8. PG(18:0/20:0) + CDP-DG(20:0/22:0) => Cytidine monophosphate + CL(18:0/20:0/20:0/22:0); catalysed by Probable cardiolipin synthase (CMP-forming) (CLS)

## Linked pathways
Glycolysis via Dihydroxyacetone phosphate

## Proteins
Phosphatidate cytidylyltransferase (CdsA-RA, B6IDT4); BcDNA.GH07066 (mino, Q9Y137); 1-acyl-sn-glycerol-3-phosphate acyltransferase (Agpat1, Q9VYJ4); Glycerol-3-phosphate dehydrogenase [NAD(+)], cytoplasmic (Gpdh, Q9VML0); CDP-diacylglycerol--glycerol-3-phosphate 3-phosphatidyltransferase (PL D, Q9VE36); Phosphatidylglycerophosphatase and protein-tyrosine phosphatase 1 (PTPMT1, Q9VCI6); Probable cardiolipin synthase (CMP-forming) (CLS, Q9VBN4)

## Metabolites
CDP-DG(18:0/20:0); CDP-DG(20:0/22:0); CL(18:0/20:0/20:0/22:0); Coenzyme A; Cytidine monophosphate; Cytidine triphosphate; Dihydroxyacetone phosphate; Eicosanoyl-CoA; Glycerol 3-phosphate; Hydrogen Ion; LPA(18:0/0:0); NAD; NADH; PA(18:0/20:0); PG(18:0/20:0); PGP(18:0/20:0); Phosphate; Pyrophosphate; Stearoyl-CoA; Water